One subsystem of Stanieria-Cyanosphaera (paromita98/RECONSTRUCTION-OF-GENOME-SCALE-METABOLIC-MODEL), a genome-scale metabolic model of Stanieria cyanosphaera: 21 reactions and 3 genes.

1. GTP 7,8-8,9-dihydrolase, EC 3.5.4.16
   H2O + GTP → 2 H+ + Formate + 7,8-Dihydroneopterin 3'-triphosphate  (cytosol)
   Genes: NC_019748_1_4242135_4242677
   KEGG R00424; MetaNetX MNXR100453

2. formamidopyrimidine nucleoside triphosphate amidohydrolase, EC 3.5.4.16
   H2O + Formamidopyrimidine nucleoside triphosphate ⇌ H+ + Formate + 2,5-Diaminopyrimidine nucleoside triphosphate  (cytosol)
   Genes: NC_019748_1_4242135_4242677
   MetaNetX MNXR105382

3. 2,5-Diaminopyrimidine nucleoside triphosphate mutase, EC 3.5.4.16
   2,5-Diaminopyrimidine nucleoside triphosphate ⇌ 2,5-Diamino-6-(5'-triphosphoryl-3',4'-trihydroxy-2'-oxopentyl)- amino-4-oxopyrimidine  (cytosol)
   Genes: NC_019748_1_4242135_4242677
   KEGG R05048; MetaNetX MNXR105383

4. 2-Amino-4-hydroxy-6-(erythro-1,2,3-trihydroxypropyl) dihydropteridine triphosphate hydrolase, EC 3.5.4.16
   2,5-Diamino-6-(5'-triphosphoryl-3',4'-trihydroxy-2'-oxopentyl)- amino-4-oxopyrimidine → H2O + 7,8-Dihydroneopterin 3'-triphosphate  (cytosol)
   Genes: NC_019748_1_4242135_4242677
   KEGG R04639; MetaNetX MNXR105370

5. 2-Amino-4-hydroxy-6-(erythro-1,2,3-trihydroxypropyl) dihydropteridine triphosphate phosphohydrolase (alkaline optimum), EC 3.1.3.2, 3.1.3.1
   3 H2O + 7,8-Dihydroneopterin 3'-triphosphate → 3 Phosphate + 2 H+ + Dihydroneopterin  (cytosol)
   Genes: NC_019748_1_1778210_1780012 or NC_019748_1_3813854_3812973
   MetaNetX MNXR95665

6. 2-amino-4-hydroxy-6-(D-erythro-1,2,3-trihydroxypropyl)-7,8-dihydropteridine glycolaldehyde-lyase, EC 4.1.2.25
   Dihydroneopterin → Glycolaldehyde + 6-hydroxymethyl dihydropterin  (cytosol)
   MetaNetX MNXR97415

7. 2-amino-4-hydroxy-6-hydroxymethyl-7,8-dihydropteridine:4-aminobenzoate 2-amino-4-hydroxydihydropteridine-6-methenyltransferase, EC 2.5.1.15
   ABEE + 6-hydroxymethyl dihydropterin → H2O + Dihydropteroate  (cytosol)
   MetaNetX MNXR107926

8. 7,8-dihydropteroate:L-glutamate ligase (ADP-forming), EC 6.3.2.12
   ATP + L-Glutamate + Dihydropteroate → Phosphate + H+ + ADP + Dihydrofolate  (cytosol)
   MetaNetX MNXR97403

9. 5,6,7,8-Tetrahydrofolate:NAD+ oxidoreductase, EC 1.5.1.3, 1.5.1.4
   NAD + Tetrahydrofolate ⇌ H+ + NADH + Dihydrofolate  (cytosol)
   KEGG R00936; MetaNetX MNXR97402

10. 5,6,7,8-Tetrahydrofolate:NADP+ oxidoreductase, EC 1.5.1.3, 1.5.1.4
   NADP + Tetrahydrofolate ⇌ H+ + NADPH + Dihydrofolate  (cytosol)
   KEGG R00939; MetaNetX MNXR97401

11. Dihydrofolate:NAD+ oxidoreductase, EC 1.5.1.3, 1.5.1.4
   NAD + Dihydrofolate ⇌ H+ + NADH + Folate  (cytosol)
   KEGG R02235; MetaNetX MNXR97399

12. Dihydrofolate:NADP+ oxidoreductase, EC 1.5.1.3, 1.5.1.4
   H+ + NADPH + Folate → NADP + Dihydrofolate  (cytosol)
   KEGG R02236; MetaNetX MNXR97400

13. 5,6,7,8-tetrahydrofolate:NADP+ oxidoreductase, EC 1.5.1.3, 1.5.1.4
   2 H+ + 2 NADPH + Folate → 2 NADP + Tetrahydrofolate  (cytosol)
   KEGG R00940; MetaNetX MNXR104810

14. 5,6,7,8-Tetrahydrofolate:NAD+ oxidoreductase, EC 1.5.1.3, 1.5.1.4
   2 H+ + 2 NADH + Folate → 2 NAD + Tetrahydrofolate  (cytosol)
   KEGG R00937; MetaNetX MNXR104809

15. GTP 8,9-hydrolase, EC 3.5.4.16
   H2O + GTP → H+ + Formamidopyrimidine nucleoside triphosphate  (cytosol)
   Genes: NC_019748_1_4242135_4242677
   MetaNetX MNXR105308

16. Glycerone phosphate phosphohydrolase (alkaline optimum), EC 3.1.3.2
   H2O + Glycerone-phosphate → Phosphate + Glycerone  (cytosol)
   Genes: NC_019748_1_1778210_1780012 or NC_019748_1_3813854_3812973
   KEGG R01010; MetaNetX MNXR95764

17. 10-Formyltetrahydrofolate:L-glutamate ligase (ADP-forming), EC 6.3.2.12
   ATP + L-Glutamate + 10-Formyltetrahydrofolate → Phosphate + H+ + ADP + 10-Formyl-THF-L-glutamate  (cytosol)
   MetaNetX MNXR107108

18. thiamin monophosphate phosphohydrolase, EC 3.1.3.2
   H2O + Thiamine phosphate → Phosphate + Thiamin  (cytosol)
   Genes: NC_019748_1_1778210_1780012 or NC_019748_1_3813854_3812973
   KEGG R02135; MetaNetX MNXR104823

19. 4-Nitrophenyl phosphate phosphohydrolase, EC 3.1.3.2
   H2O + 4-Nitrophenyl phosphate → Phosphate + PNP  (cytosol)
   Genes: NC_019748_1_1778210_1780012 or NC_019748_1_3813854_3812973
   KEGG R03024; MetaNetX MNXR107896

20. 2-amino-4-hydroxy-6-hydroxymethyl-7,8-dihydropteridine-diphosphate:4-aminobenzoate 2-amino-4-hydroxydihydropteridine-6-methenyltransferase, EC 2.5.1.15
   ABEE + 2-Amino-4-hydroxy-6-hydroxymethyl-7-8-dihydropteridinediphosphate → PPi + H+ + Dihydropteroate  (cytosol)
   MetaNetX MNXR97439

21. alkaline phosphatase, EC 3.1.3.2, 3.1.3.1
   H2O + ethylphosphate → Phosphate + Ethanol  (cytosol)
   Genes: NC_019748_1_1778210_1780012 or NC_019748_1_3813854_3812973

Subsystem: FOLATE-SYN-GS1